A KEGG organism pathway
Organism: Streptomyces broussonetiae (Prokaryotes > Bacteria > Actinomycetota > Streptomyces)
The steps and any description are KEGG's general ones. This genome's genes are matched to them by orthology.
Only part of this genome's gene assignments is listed here.

Reaction sequence 1
1) Pyruvate => (S)-2-Acetolactate. (S)-2-Acetolactate + CO2 <=> 2 Pyruvate (R00226, EC 2.2.1.6). Catalysed by acetolactate synthase I/II/III large subunit: GQF42_17520, GQF42_30265, GQF42_34050; acetolactate synthase I/III small subunit: ilvN (GQF42_30270).
2) (S)-2-Acetolactate <=> 3-Hydroxy-3-methyl-2-oxobutanoic acid (R05071, EC 1.1.1.86). Catalysed by ketol-acid reductoisomerase: ilvC (GQF42_30275).
3) 3-Hydroxy-3-methyl-2-oxobutanoic acid => (R)-2,3-Dihydroxy-3-methylbutanoate. (R)-2,3-Dihydroxy-3-methylbutanoate + NADP+ <=> 3-Hydroxy-3-methyl-2-oxobutanoic acid + NADPH + H+ (R04440, EC 1.1.1.86). Catalysed by ketol-acid reductoisomerase: ilvC.
- Alternative to steps 2-3: (S)-2-Acetolactate => (R)-2,3-Dihydroxy-3-methylbutanoate. (R)-2,3-Dihydroxy-3-methylbutanoate + NADP+ <=> (S)-2-Acetolactate + NADPH + H+ (R04439, EC 1.1.1.86). Catalysed by ketol-acid reductoisomerase: ilvC.
4) (R)-2,3-Dihydroxy-3-methylbutanoate => 3-Methyl-2-oxobutanoic acid. (R)-2,3-Dihydroxy-3-methylbutanoate <=> 3-Methyl-2-oxobutanoic acid + H2O (R04441, EC 4.2.1.9). Catalysed by dihydroxy-acid dehydratase: ilvD (GQF42_24985).
5) 3-Methyl-2-oxobutanoic acid <=> L-Valine. L-Valine + 2-Oxoglutarate <=> 3-Methyl-2-oxobutanoic acid + L-Glutamate (R01214, EC 2.6.1.42). Catalysed by branched-chain amino acid aminotransferase: GQF42_10315, GQF42_30345, GQF42_41555.
6) New starting compound: 2-Oxobutanoate => (S)-2-Aceto-2-hydroxybutanoate. Pyruvate + 2-Oxobutanoate <=> (S)-2-Aceto-2-hydroxybutanoate + CO2 (R08648, EC 2.2.1.6). Catalysed by acetolactate synthase I/II/III large subunit: GQF42_17520, GQF42_30265, GQF42_34050; acetolactate synthase I/III small subunit: ilvN.
7) (S)-2-Aceto-2-hydroxybutanoate <=> (R)-3-Hydroxy-3-methyl-2-oxopentanoate (R05069, EC 1.1.1.86). Catalysed by ketol-acid reductoisomerase: ilvC.
8) (R)-3-Hydroxy-3-methyl-2-oxopentanoate => (R)-2,3-Dihydroxy-3-methylpentanoate. (R)-2,3-Dihydroxy-3-methylpentanoate + NADP+ <=> (R)-3-Hydroxy-3-methyl-2-oxopentanoate + NADPH + H+ (R05068, EC 1.1.1.86). Catalysed by ketol-acid reductoisomerase: ilvC.
9) (R)-2,3-Dihydroxy-3-methylpentanoate => (S)-3-Methyl-2-oxopentanoic acid. (R)-2,3-Dihydroxy-3-methylpentanoate <=> (S)-3-Methyl-2-oxopentanoic acid + H2O (R05070, EC 4.2.1.9). Catalysed by dihydroxy-acid dehydratase: ilvD.
10) (S)-3-Methyl-2-oxopentanoic acid <=> L-Isoleucine. L-Isoleucine + 2-Oxoglutarate <=> (S)-3-Methyl-2-oxopentanoic acid + L-Glutamate (R02199, EC 2.6.1.42). Catalysed by branched-chain amino acid aminotransferase: GQF42_10315, GQF42_30345, GQF42_41555.

Reaction sequence 2
1) L-Glutamate => N-Acetyl-L-glutamate. Acetyl-CoA + L-Glutamate <=> CoA + N-Acetyl-L-glutamate (R00259, EC 2.3.1.1). Catalysed by amino-acid N-acetyltransferase: GQF42_24855; glutamate N-acetyltransferase / amino-acid N-acetyltransferase: argJ (GQF42_10545); N-acetylglutamate synthase: GQF42_28200.
2) N-Acetyl-L-glutamate => N-Acetyl-L-glutamate 5-phosphate. ATP + N-Acetyl-L-glutamate <=> ADP + N-Acetyl-L-glutamate 5-phosphate (R02649, EC 2.7.2.8). Catalysed by acetylglutamate kinase: argB (GQF42_10540).
3) N-Acetyl-L-glutamate 5-phosphate => N-Acetyl-L-glutamate 5-semialdehyde. N-Acetyl-L-glutamate 5-semialdehyde + Orthophosphate + NADP+ <=> N-Acetyl-L-glutamate 5-phosphate + NADPH + H+ (R03443, EC 1.2.1.38). Catalysed by N-acetyl-gamma-glutamyl-phosphate reductase: GQF42_10550.
4) N-Acetyl-L-glutamate 5-semialdehyde => N-Acetylornithine. N-Acetylornithine + 2-Oxoglutarate <=> N-Acetyl-L-glutamate 5-semialdehyde + L-Glutamate (R02283, EC 2.6.1.11). Catalysed by acetylornithine/N-succinyldiaminopimelate aminotransferase: GQF42_10535.
5) N-Acetylornithine => L-Ornithine. N-Acetylornithine + L-Glutamate <=> L-Ornithine + N-Acetyl-L-glutamate (R02282, EC 2.3.1.35). Catalysed by glutamate N-acetyltransferase / amino-acid N-acetyltransferase: argJ.

Reaction sequence 3 (genes listed for only part of it)
1) Oxaloacetate + Acetyl-CoA => Citrate. Citrate + CoA <=> Acetyl-CoA + H2O + Oxaloacetate (R00351, EC 2.3.3.1). Catalysed by citrate synthase: GQF42_20610.
2) Citrate => Isocitrate. Citrate <=> cis-Aconitate + H2O (R01325, EC 4.2.1.3). Catalysed by aconitate hydratase A / 2-methylisocitrate dehydratase: acnA (GQF42_32495). Then: Isocitrate <=> cis-Aconitate + H2O (R01900, EC 4.2.1.3). Catalysed by aconitate hydratase A / 2-methylisocitrate dehydratase: acnA. Alternatively: Citrate <=> Isocitrate (R01324, EC 4.2.1.3). Catalysed by aconitate hydratase A / 2-methylisocitrate dehydratase: acnA.
3) Isocitrate => 2-Oxoglutarate. Reaction R01899 then R00268 or R00267 or R00709.

Reaction sequence 4
1) 3-Methyl-2-oxobutanoic acid + Acetyl-CoA => alpha-Isopropylmalate. alpha-Isopropylmalate + CoA <=> Acetyl-CoA + 3-Methyl-2-oxobutanoic acid + H2O (R01213, EC 2.3.3.13). Catalysed by 2-isopropylmalate synthase: leuA (GQF42_15705), GQF42_30385.
2) alpha-Isopropylmalate => (2R,3S)-3-Isopropylmalate. alpha-Isopropylmalate <=> 2-Isopropylmaleate + H2O (R03968, EC 4.2.1.33). Catalysed by 3-isopropylmalate/(R)-2-methylmalate dehydratase large subunit: leuC (GQF42_30535); 3-isopropylmalate/(R)-2-methylmalate dehydratase small subunit: leuD (GQF42_30540). Then: (2R,3S)-3-Isopropylmalate <=> 2-Isopropylmaleate + H2O (R04001, EC 4.2.1.33). Catalysed by 3-isopropylmalate/(R)-2-methylmalate dehydratase large subunit: leuC; 3-isopropylmalate/(R)-2-methylmalate dehydratase small subunit: leuD.
3) (2R,3S)-3-Isopropylmalate => 4-Methyl-2-oxopentanoate. (2R,3S)-3-Isopropylmalate + NAD+ <=> (2S)-2-Isopropyl-3-oxosuccinate + NADH + H+ (R04426, EC 1.1.1.85). Catalysed by 3-isopropylmalate dehydrogenase: GQF42_30340. Then: 4-Methyl-2-oxopentanoate + CO2 <=> (2S)-2-Isopropyl-3-oxosuccinate (R01652). Non-enzymatic.

Reaction sequence 5 (genes listed for only part of it)
1) Pyruvate => (R)-2-Methylmalate. Reaction R07399.
2) (R)-2-Methylmalate => 2-Methylmaleate. (R)-2-Methylmalate <=> 2-Methylmaleate + H2O (R03896, EC 4.2.1.35). Catalysed by 3-isopropylmalate/(R)-2-methylmalate dehydratase large subunit: leuC; 3-isopropylmalate/(R)-2-methylmalate dehydratase small subunit: leuD.
3) 2-Methylmaleate => D-erythro-3-Methylmalate. 2-Methylmaleate + H2O <=> D-erythro-3-Methylmalate (R03898, EC 4.2.1.35). Catalysed by 3-isopropylmalate/(R)-2-methylmalate dehydratase large subunit: leuC; 3-isopropylmalate/(R)-2-methylmalate dehydratase small subunit: leuD.
4) D-erythro-3-Methylmalate => 2-Oxobutanoate. 2-Oxobutanoate + CO2 + NADH + H+ <=> D-erythro-3-Methylmalate + NAD+ (R00994, EC 1.1.1.85). Catalysed by 3-isopropylmalate dehydrogenase: GQF42_30340.

Further reactions
- L-Aspartate 4-semialdehyde => L-2,4-Diaminobutanoate. L-Glutamate + L-Aspartate 4-semialdehyde <=> 2-Oxoglutarate + L-2,4-Diaminobutanoate (R06977, EC 2.6.1.76). Catalysed by diaminobutyrate-2-oxoglutarate transaminase: ectB (GQF42_12180), GQF42_31715.
- 2-Oxoglutarate <=> L-Glutamate. L-Alanine + 2-Oxoglutarate <=> Pyruvate + L-Glutamate (R00258, EC 2.6.1.2). Catalysed by alanine-synthesizing transaminase: GQF42_27450, GQF42_33540.
- Links 2-Oxoglutarate + L-Phenylalanine and L-Glutamate + Phenylpyruvate. L-Phenylalanine + 2-Oxoglutarate <=> Phenylpyruvate + L-Glutamate (R00694, EC 2.6.1.1). Catalysed by aspartate aminotransferase: GQF42_25940.
- Links 2-Oxoglutarate + L-Tyrosine and L-Glutamate + 3-(4-Hydroxyphenyl)pyruvate. L-Tyrosine + 2-Oxoglutarate <=> 3-(4-Hydroxyphenyl)pyruvate + L-Glutamate (R00734, EC 2.6.1.1). Catalysed by aspartate aminotransferase: GQF42_25940.
- 2-Oxoglutarate => Succinyl-CoA. 2 Reduced ferredoxin + Succinyl-CoA + CO2 + 2 H+ <=> 2 Oxidized ferredoxin + 2-Oxoglutarate + CoA (R01197, EC 1.2.7.11, 1.2.7.3). Catalysed by 2-oxoglutarate/2-oxoacid ferredoxin oxidoreductase subunit beta: GQF42_25715.
- 2-Oxoglutarate => Succinyl-CoA. 2-Oxoglutarate + CoA + NAD+ <=> Succinyl-CoA + CO2 + NADH + H+ (R08549, EC 1.2.1.105). Catalysed by dihydrolipoyl dehydrogenase: lpdA (GQF42_13900), lpdA (GQF42_41665).
- 2-Oxoadipate => Glutaryl-CoA. 2-Oxoadipate + CoA + NAD+ <=> Glutaryl-CoA + CO2 + NADH + H+ (R01933, EC 1.2.1.-). Catalysed by dihydrolipoyl dehydrogenase: lpdA.
- Pyruvate => Acetyl-CoA. Pyruvate + CoA + NAD+ <=> Acetyl-CoA + CO2 + NADH + H+ (R00209, EC 1.2.1.104). Catalysed by pyruvate dehydrogenase E1 component: aceE (GQF42_13915), aceE (GQF42_14875); dihydrolipoyl dehydrogenase: lpdA; pyruvate dehydrogenase E2 component (dihydrolipoyllysine-residue acetyltransferase): sucB (GQF42_13905).
- Pyruvate => Acetyl-CoA. 2 Reduced ferredoxin + Acetyl-CoA + CO2 + 2 H+ <=> 2 Oxidized ferredoxin + Pyruvate + CoA (R01196, EC 1.2.7.11). Catalysed by 2-oxoglutarate/2-oxoacid ferredoxin oxidoreductase subunit beta: GQF42_25715.
- 3-Methyl-2-oxobutanoic acid => 2-Methylpropanoyl-CoA. 3-Methyl-2-oxobutanoic acid + CoA + NAD+ <=> 2-Methylpropanoyl-CoA + CO2 + NADH + H+ (R01210, EC 1.2.1.25). Catalysed by 2-oxoisovalerate dehydrogenase E1 component subunit alpha: pdhA (GQF42_23175), pdhA (GQF42_23250); 2-oxoisovalerate dehydrogenase E1 component subunit beta: GQF42_23180, GQF42_23255; dihydrolipoyl dehydrogenase: lpdA; 2-oxoisovalerate dehydrogenase E2 component (dihydrolipoyl transacylase): GQF42_23185, GQF42_23260.
- 2-Oxobutanoate <=> (S)-2-Aminobutanoate. (S)-2-Aminobutanoate + 2-Oxoglutarate <=> 2-Oxobutanoate + L-Glutamate (R10991, EC 2.6.1.42). Catalysed by branched-chain amino acid aminotransferase: GQF42_10315, GQF42_30345, GQF42_41555.
- (S)-3-Methyl-2-oxopentanoic acid => (S)-2-Methylbutanoyl-CoA. (S)-3-Methyl-2-oxopentanoic acid + CoA + NAD+ <=> (S)-2-Methylbutanoyl-CoA + CO2 + NADH + H+ (R03171, EC 1.2.1.25). Catalysed by 2-oxoisovalerate dehydrogenase E1 component subunit alpha: pdhA; 2-oxoisovalerate dehydrogenase E1 component subunit beta: GQF42_23180, GQF42_23255; dihydrolipoyl dehydrogenase: lpdA; 2-oxoisovalerate dehydrogenase E2 component (dihydrolipoyl transacylase): GQF42_23185, GQF42_23260.
- Oxaloacetate <=> L-Aspartate. L-Aspartate + 2-Oxoglutarate <=> Oxaloacetate + L-Glutamate (R00355, EC 2.6.1.1). Catalysed by aspartate aminotransferase: GQF42_25940.
- alpha-Isopropylmalate => (2R,3S)-3-Isopropylmalate. (2R,3S)-3-Isopropylmalate <=> alpha-Isopropylmalate (R10170, EC 4.2.1.33). Catalysed by 3-isopropylmalate/(R)-2-methylmalate dehydratase large subunit: leuC; 3-isopropylmalate/(R)-2-methylmalate dehydratase small subunit: leuD.
- (2R,3S)-3-Isopropylmalate => 4-Methyl-2-oxopentanoate. (2R,3S)-3-Isopropylmalate + NAD+ <=> 4-Methyl-2-oxopentanoate + CO2 + NADH + H+ (R10052, EC 1.1.1.85). Catalysed by 3-isopropylmalate dehydrogenase: GQF42_30340.
- 4-Methyl-2-oxopentanoate <=> L-Leucine. L-Leucine + 2-Oxoglutarate <=> 4-Methyl-2-oxopentanoate + L-Glutamate (R01090, EC 2.6.1.42). Catalysed by branched-chain amino acid aminotransferase: GQF42_10315, GQF42_30345, GQF42_41555.
- 4-Methyl-2-oxopentanoate => 3-Methylbutanoyl-CoA. 4-Methyl-2-oxopentanoate + CoA + NAD+ <=> 3-Methylbutanoyl-CoA + CO2 + NADH + H+ (R01651, EC 1.2.1.25). Catalysed by 2-oxoisovalerate dehydrogenase E1 component subunit alpha: pdhA; 2-oxoisovalerate dehydrogenase E1 component subunit beta: GQF42_23180, GQF42_23255; dihydrolipoyl dehydrogenase: lpdA; 2-oxoisovalerate dehydrogenase E2 component (dihydrolipoyl transacylase): GQF42_23185, GQF42_23260.
- 2-(2'-Methylthio)ethylmalic acid <=> 3-(2'-Methylthio)ethylmalic acid (R08620, EC 4.2.1.170). Catalysed by 3-isopropylmalate/(R)-2-methylmalate dehydratase large subunit: leuC.
- Links 2-Oxo-5-methylthiopentanoic acid and Homomethionine. 2-Oxo-5-methylthiopentanoic acid + L-Amino acid <=> Homomethionine + 2-Oxo acid (R08622, EC 2.6.1.-). Catalysed by branched-chain amino acid aminotransferase: GQF42_10315, GQF42_30345, GQF42_41555.
- 2-(3'-Methylthio)propylmalic acid <=> 3-(3'-Methylthio)propylmalic acid (R08624, EC 4.2.1.170). Catalysed by 3-isopropylmalate/(R)-2-methylmalate dehydratase large subunit: leuC.
- Links 2-Oxo-6-methylthiohexanoic acid and Dihomomethionine. 2-Oxo-6-methylthiohexanoic acid + L-Amino acid <=> Dihomomethionine + 2-Oxo acid (R08626, EC 2.6.1.-). Catalysed by branched-chain amino acid aminotransferase: GQF42_10315, GQF42_30345, GQF42_41555.
- 2-(4'-Methylthio)butylmalic acid <=> 3-(4'-Methylthio)butylmalic acid (R08628, EC 4.2.1.170). Catalysed by 3-isopropylmalate/(R)-2-methylmalate dehydratase large subunit: leuC.
- 2-(5'-Methylthio)pentylmalic acid <=> 3-(5'-Methylthio)pentylmalic acid (R08634, EC 4.2.1.170). Catalysed by 3-isopropylmalate/(R)-2-methylmalate dehydratase large subunit: leuC.
- 2-(6'-Methylthio)hexylmalic acid <=> 3-(6'-Methylthio)hexylmalic acid (R08641, EC 4.2.1.170). Catalysed by 3-isopropylmalate/(R)-2-methylmalate dehydratase large subunit: leuC.
- 2-(7'-Methylthio)heptylmalic acid <=> 3-(7'-Methylthio)heptylmalic acid (R08645, EC 4.2.1.170). Catalysed by 3-isopropylmalate/(R)-2-methylmalate dehydratase large subunit: leuC.

Name of this pathway: 2-Oxocarboxylic acid metabolism - Streptomyces broussonetiae
KEGG pathway sbro01210
Class: Pathway map

2-Oxocarboxylic acids, also called 2-oxo acids and alpha-keto acids, are the most elementary set of metabolites that includes pyruvate (2-oxopropanoate), 2-oxobutanoate, oxaloacetate (2-oxosuccinate) and 2-oxoglutarate. This diagram illustrates the architecture of chain extension and modification reaction modules for 2-oxocarboxylic acids. The chain extension module RM001 is a tricarboxylic pathway where acetyl-CoA derived carbon is used to extend the chain length by one. The chain modification modules RM002 (including RM032) and RM033, together with a reductive amination step (RC00006 or RC00036), generate basic and branched-chain amino acids, respectively. The modification module RM030 is used in the biosynthesis of glucosinolates, a class of plant secondary metabolites, for conversion to oxime followed by addition of thio-glucose moiety. Furthermore, the chain extension from 2-oxoadipate to 2-oxosuberate is followed by coenzyme B biosynthesis in methonogenic archaea.

Modules complete in this genome
- Valine/isoleucine biosynthesis, pyruvate => valine / 2-oxobutanoate => isoleucine (M00019)
- Ornithine biosynthesis, glutamate => ornithine (M00028)
- Ectoine biosynthesis, aspartate => ectoine (M00033)
- Citrate cycle, first carbon oxidation, oxaloacetate => 2-oxoglutarate (M00010)
- Citrate cycle, second carbon oxidation, 2-oxoglutarate => oxaloacetate (M00011)
- Leucine biosynthesis, 2-oxoisovalerate => 2-oxoisocaproate (M00432)
- Pyruvate oxidation, pyruvate => acetyl-CoA (M00307)

Related pathways
- Citrate cycle (TCA cycle); Arginine biosynthesis; Alanine, aspartate and glutamate metabolism; Glycine, serine and threonine metabolism; Cysteine and methionine metabolism; Valine, leucine and isoleucine biosynthesis; Lysine biosynthesis; Lysine degradation; Pyruvate metabolism; Propanoate metabolism; Methane metabolism
